AGORA2 Staphylococcus aureus M0035, a genome-scale metabolic model of Staphylococcus aureus M0035: subsystems with one or two reactions

Polycyclic aromatic hydrocarbon degradation
- 1-Hydroxy-2-naphthoate + 2 H+ + NADH + O2 → 1,2-Naphthalenediol + CO2 + H2O + NAD+ in the cytosol. Salicylate hydroxylase (EC 1.14.13.1), encoded by SWG_RS13195.
- H+ + NADH + O2 + Salicylic acid, o-Hydroxybenzoic acid → Catechol + CO2 + H2O + NAD+ in the cytosol. salicylate,NADH:oxygen oxidoreductase (1-hydroxylating, decarboxylating) (EC 1.14.13.1), encoded by SWG_RS13195.

Benzoate degradation
- 2-Hydroxymuconate ⇌ 4-Oxalocrotonate in the cytosol. 4-oxalocrotonate tautomerase (EC 5.3.2.6), encoded by SWG_RS08230.

Vitamin B6 metabolism
- H2O + O-Phospho-4-hydroxy-L-threonine → 4-Hydroxy-L-threonine + phosphate in the cytosol. 4-Hydroxy-L-threonine synthase (EC 4.2.3.1), encoded by SWG_RS08070.
- Glyceraldehyde 3-phosphate + L-glutamine + D-ribulose 5-phosphate(2-) → L-glutamate + 3 H2O + H+ + phosphate + Pyridoxal 5-phosphate in the cytosol. Pyridoxine biosynthesis glutamine amidotransferase (EC 2.4.2.-), encoded by SWG_RS04175 or SWG_RS04170.

Aminobenzoate degradation
- 4-nitrophenyl phosphate(2-) + H2O → H+ + phosphate + 4-Hydroxynitrobenzene, p-Nitrophenol in the cytosol. 4-Nitrophenyl phosphate phosphohydrolase (EC 3.1.3.1, 3.1.3.2, 3.1.3.41), encoded by SWG_RS14770.
- Benzamide + H2O → benzoate + Ammonium in the cytosol. Acylamide aminohydrolase (EC 3.5.1.4), encoded by SWG_RS11850.

Methane metabolism
- formaldehyde + D-ribulose 5-phosphate(2-) ⇌ D-arabino-6-Phospho-hex-3-ulose in the cytosol. D-arabino-3-Hexulose 6-phosphate formaldehyde-lyase (EC 4.1.2.43), encoded by SWG_RS04420.
- D-arabino-6-Phospho-hex-3-ulose ⇌ D-Fructose 6-phosphate in the cytosol. 6-phospho-3-hexuloisomerase (EC 5.3.1.27), encoded by SWG_RS04425.

Oxidative phosphorylation
- 4 H+ [cytosol] + 0.5 O2 [cytosol] + Ubiquinol-8 [cytosol] → H2O [cytosol] + 4 H+ [extracellular space] + Ubiquinone-8 [cytosol]. Cytochrome Cbb3 oxidase (Ubiquinol) (EC 1.10.3.10), encoded by 1157006.3.516_10.peg or 1157006.3.517_9.peg or 1157006.3.518_11.peg or 1157006.3.519_12.peg.
- H2O + Diphosphate → H+ + 2 phosphate in the cytosol. Inorganic Diphosphatase (EC 3.6.1.1), encoded by SWG_RS11405.

tRNA Charging
- L-Glutamyl-tRNA(Glu) + H+ + NADPH → L-Glutamate 1-semialdehyde + NADP+ + tRNA (Glu) in the cytosol. glutamyl-tRNA reductase (EC 1.2.1.70), encoded by SWG_RS10020.
- ATP + L-glutamate + tRNA (Glu) → AMP + L-Glutamyl-tRNA(Glu) + Diphosphate in the cytosol. Glutamyl-tRNA synthetase (EC 6.1.1.17), encoded by SWG_RS04215.

Tetrahydrobiopterin metabolism
- GTP + H2O → 7,8-dihydroneopterin 3-triphosphate(4-) + Formate + H+ in the cytosol. GTP Cyclohydrolase I (EC 3.5.4.16), encoded by 1157006.3.56_2.peg.

Miscellaneous
- CO2 + H2O ⇌ H+ + Bicarbonate in the cytosol. Carboxylic Acid Dissociation (EC 4.2.1.1), no gene assigned.

Selenoamino acid metabolism
- H2O + selenomethionine ⇌ 2-Oxobutanoate + Methaneselenol + Ammonium in the cytosol. Cystathionine Gamma-Lyase (EC 4.4.1.1), encoded by 1157006.3.2631.peg.

Biosynthesis of siderophore group nonribosomal peptides
- H2O + Isochorismate → 2,3-Dihydro-2,3-dihydroxybenzoate + Pyruvate in the cytosol. isochorismatase (EC 3.3.2.1), encoded by SWG_RS14860.

Nitrogen metabolism
- NADH + 2 Nitric oxide + 2 O2 → H+ + NAD+ + 2 Nitrate in the cytosol. nitric oxide dioxygenase (EC 1.14.12.17), encoded by 1157006.3.2437_88.peg.
- NADPH + 2 Nitric oxide + 2 O2 → H+ + NADP+ + 2 Nitrate in the cytosol. nitric oxide dioxygenase (EC 1.14.12.17), encoded by 1157006.3.2437_88.peg.

Lipoate metabolism
- ATP + Lipoate ⇌ lipoyl-AMP(1-) + Diphosphate in the cytosol. RE1944 (EC 2.3.1.65), encoded by SWG_RS06565 or SWG_RS16715.

Sulfur metabolism
- 5 H+ + 3 NADPH + Sulfite → 3 H2O + Hydrogen sulfide + 3 NADP+ in the cytosol. sulfite reductase (NADPH2) (EC 1.8.1.2), encoded by 1157006.3.2118_15.peg.
- H+ + NADPH + Oxidized thioredoxin ⇌ NADP+ + Reduced thioredoxin in the cytosol. Thioredoxin reductase (EC 1.8.1.9), encoded by SWG_RS13530 or SWG_RS05375 or SWG_RS08790.

Others
- H2O + Peptide-L-methionine + Oxidized thioredoxin ⇌ Peptide-L-methionine (R)-S-oxide + Reduced thioredoxin in the cytosol. Peptide-methionine thioredoxin-disulfide S-oxidoreductase, encoded by SWG_RS08525.